output (mishakula-group/BioEMMA_article): guanosine nucleotides degradation I
Organism: an organism or community that the file does not name
30 reactions and 11 genes.

1. Adenosine 5'-monophosphate phosphohydrolase, EC 3.1.3.5
   H2O + AMP -> Phosphate + Adenosine  (cytosol)
   Genes: GJPNBCKF_00796 or GJPNBCKF_02550 or GJPNBCKF_03803
   KEGG R00183; MetaNetX MNXR102037

2. Adenosine ribohydrolase, EC 3.2.2.7
   H2O + Adenosine -> Adenine + D-Ribose  (cytosol)
   Genes: GJPNBCKF_01528 or GJPNBCKF_02641 or GJPNBCKF_03199
   KEGG R01245; MetaNetX MNXR95459

3. Xanthosine ribohydrolase, EC 3.2.2.1
   H2O + Xanthosine <-> D-Ribose + XAN  (cytosol)
   Genes: GJPNBCKF_02641 or GJPNBCKF_03199
   KEGG R02143; MetaNetX MNXR105245

4. N-D-ribosylpurine ribohydrolase, EC 3.2.2.1
   H2O + Nebularine <-> D-Ribose + Purine  (cytosol)
   Genes: GJPNBCKF_02641 or GJPNBCKF_03199
   KEGG R02341; MetaNetX MNXR107451

5. N-D-ribosylpurine ribohydrolase, EC 3.2.2.1
   H2O + Nebularine <-> Purine + beta-D-Ribofuranose  (cytosol)
   Genes: GJPNBCKF_02641 or GJPNBCKF_03199

6. Adenosine ribohydrolase, EC 3.2.2.7
   H2O + Adenosine <-> Adenine + beta-D-Ribofuranose  (cytosol)
   Genes: GJPNBCKF_01528 or GJPNBCKF_02641 or GJPNBCKF_03199

7. Guanosine ribohydrolase, EC 3.2.2.1
   H2O + Guanosine <-> Guanine + beta-D-Ribofuranose  (cytosol)
   Genes: GJPNBCKF_02641 or GJPNBCKF_03199

8. Inosine ribohydrolase, EC 3.2.2.2
   H2O + Inosine <-> HYXN + beta-D-Ribofuranose  (cytosol)
   Genes: GJPNBCKF_01528 or GJPNBCKF_02641 or GJPNBCKF_03199

9. hypoxanthine:NAD+ oxidoreductase, EC 1.17.1.4, 1.1.1.204
   H2O + NAD + HYXN <-> H+ + NADH + XAN  (cytosol)
   Genes: (GJPNBCKF_02333 or GJPNBCKF_02348 or GJPNBCKF_04206) and GJPNBCKF_02335
   KEGG R01768; MetaNetX MNXR100747

10. xanthine:NAD+ oxidoreductase, EC 1.17.1.4, 1.1.1.204
   H2O + NAD + XAN <-> H+ + NADH + Urate  (cytosol)
   Genes: (GJPNBCKF_02333 or GJPNBCKF_02348 or GJPNBCKF_04206) and GJPNBCKF_02334 and GJPNBCKF_02335
   KEGG R02103; MetaNetX MNXR105225

11. Xanthosine ribohydrolase, EC 3.2.2.1
   H2O + Xanthosine <-> XAN + beta-D-Ribofuranose  (cytosol)
   Genes: GJPNBCKF_02641 or GJPNBCKF_03199

12. Cytidine-5'-monophosphate phosphohydrolase, EC 3.1.3.5
   H2O + CMP -> Phosphate + Cytidine  (cytosol)
   Genes: GJPNBCKF_00796 or GJPNBCKF_02550 or GJPNBCKF_03803
   KEGG R00511; MetaNetX MNXR102034

13. Uridine 5'-monophosphate phosphohydrolase, EC 3.1.3.5
   H2O + UMP -> Phosphate + Uridine  (cytosol)
   Genes: GJPNBCKF_00796 or GJPNBCKF_02550 or GJPNBCKF_03803
   KEGG R00963; MetaNetX MNXR102032

14. Inosine 5'-monophosphate phosphohydrolase, EC 3.1.3.5
   H2O + IMP -> Phosphate + Inosine  (cytosol)
   Genes: GJPNBCKF_00796 or GJPNBCKF_02550 or GJPNBCKF_03803
   KEGG R01126; MetaNetX MNXR102030

15. Inosine ribohydrolase, EC 3.2.2.2
   H2O + Inosine -> D-Ribose + HYXN  (cytosol)
   Genes: GJPNBCKF_01528 or GJPNBCKF_02641 or GJPNBCKF_03199
   KEGG R01770; MetaNetX MNXR100844

16. Guanosine 5'-monophosphate phosphohydrolase, EC 3.1.3.5
   H2O + GMP -> Phosphate + Guanosine  (cytosol)
   Genes: GJPNBCKF_00796 or GJPNBCKF_02550 or GJPNBCKF_03803
   KEGG R01227; MetaNetX MNXR100381

17. Guanosine ribohydrolase, EC 3.2.2.1
   H2O + Guanosine -> D-Ribose + Guanine  (cytosol)
   Genes: GJPNBCKF_02641 or GJPNBCKF_03199
   KEGG R01677; MetaNetX MNXR100392

18. Guanosine aminohydrolase, EC 3.5.4.15
   H2O + H+ + Guanosine -> NH3 + Xanthosine  (cytosol)
   KEGG R02145; MetaNetX MNXR105466

19. Thymidylate 5'-phosphohydrolase, EC 3.1.3.5
   H2O + dTMP -> Phosphate + Thymidine  (cytosol)
   Genes: GJPNBCKF_00796 or GJPNBCKF_02550 or GJPNBCKF_03803
   KEGG R01569; MetaNetX MNXR102035

20. 2'-Deoxycytidine 5'-monophosphate phosphohydrolase, EC 3.1.3.5
   H2O + dCMP -> Phosphate + Deoxycytidine  (cytosol)
   Genes: GJPNBCKF_00796 or GJPNBCKF_02550 or GJPNBCKF_03803
   KEGG R01664; MetaNetX MNXR102033

21. 2'-Deoxyguanosine 5'-monophosphate phosphohydrolase, EC 3.1.3.5
   H2O + dGMP -> Phosphate + Deoxyguanosine  (cytosol)
   Genes: GJPNBCKF_00796 or GJPNBCKF_02550 or GJPNBCKF_03803
   KEGG R01968; MetaNetX MNXR102038

22. 2'-Deoxyadenosine 5'-monophosphate phosphohydrolase, EC 3.1.3.5
   H2O + dAMP -> Phosphate + Deoxyadenosine  (cytosol)
   Genes: GJPNBCKF_00796 or GJPNBCKF_02550 or GJPNBCKF_03803
   KEGG R02088; MetaNetX MNXR102036

23. 2'-Deoxyuridine 5'-monophosphate phosphohydrolase, EC 3.1.3.5
   H2O + dUMP -> Phosphate + Deoxyuridine  (cytosol)
   Genes: GJPNBCKF_00796 or GJPNBCKF_02550 or GJPNBCKF_03803
   KEGG R02102; MetaNetX MNXR102028

24. Nicotinamide ribonucleotide phosphohydrolase, EC 3.1.3.5
   H2O + Nicotinamide ribonucleotide -> Phosphate + N-Ribosylnicotinamide  (cytosol)
   Genes: GJPNBCKF_00796 or GJPNBCKF_02550 or GJPNBCKF_03803
   KEGG R02323; MetaNetX MNXR101970

25. N-Ribosylnicotinamide ribohydrolase, EC 3.2.2.1
   H2O + N-Ribosylnicotinamide -> H+ + Nicotinamide + D-Ribose  (cytosol)
   Genes: GJPNBCKF_02641 or GJPNBCKF_03199
   KEGG R01273; MetaNetX MNXR106899

26. N-ribosylnicotinamide ribohydrolase, EC 3.2.2.1
   H2O + N-Ribosylnicotinamide -> H+ + Nicotinamide + beta-D-Ribofuranose  (cytosol)
   Genes: GJPNBCKF_02641 or GJPNBCKF_03199

27. Xanthosine 5'-phosphate phosphohydrolase, EC 3.1.3.5
   H2O + XMP -> Phosphate + Xanthosine  (cytosol)
   Genes: GJPNBCKF_00796 or GJPNBCKF_02550 or GJPNBCKF_03803
   KEGG R02719; MetaNetX MNXR102029

28. Nicotinate D-ribonucleotide phosphohydrolase, EC 3.1.3.5
   H2O + Nicotinate ribonucleotide -> Phosphate + Nicotinate D-ribonucleoside  (cytosol)
   Genes: GJPNBCKF_00796 or GJPNBCKF_02550 or GJPNBCKF_03803
   KEGG R03346; MetaNetX MNXR102027

29. 5'-ribonucleotide phosphohydrolase, EC 3.1.3.5
   H2O + 5'-Ribonucleotide -> Phosphate + H+ + Ribonucleoside  (cytosol)
   Genes: GJPNBCKF_00796 or GJPNBCKF_02550 or GJPNBCKF_03803
   KEGG R07297; MetaNetX MNXR110972

30. 5'-nucleotidase (dIMP), EC 3.1.3.5
   H2O + dIMP -> Phosphate + Deoxyinosine  (cytosol)
   Genes: GJPNBCKF_00796 or GJPNBCKF_02550 or GJPNBCKF_03803